KB18 (AGStecher/OMM12-Resource): heterolactic fermentation
Organism: Acutalibacter muris
45 reactions and 10 genes.

1. ATP:D-glucose 6-phosphotransferase (rxn00216_c0), EC 2.7.1.1, 2.7.1.2
   D-Glucose + ATP → H+ + ADP + D-glucose-6-phosphate  (cytosol)

2. D-glucose-6-phosphate aldose-ketose-isomerase (rxn00558_c0), EC 5.3.1.9
   D-glucose-6-phosphate ⇌ D-fructose-6-phosphate  (cytosol)
   Genes: QQR29213_1

3. beta-D-Glucose 6-phosphate ketol-isomerase (rxn02380_c0), EC 5.3.1.9
   beta-D-Glucose 6-phosphate ⇌ D-fructose-6-phosphate  (cytosol)
   Genes: QQR29213_1

4. alpha-D-Glucose 6-phosphate ketol-isomerase (rxn01977_c0), EC 5.3.1.9
   D-glucose-6-phosphate ⇌ beta-D-Glucose 6-phosphate  (cytosol)
   Genes: QQR29213_1

5. 2-phospho-D-glycerate hydro-lyase (phosphoenolpyruvate-forming) (rxn00459_c0), EC 4.2.1.11
   2-Phospho-D-glycerate ⇌ H2O + Phosphoenolpyruvate  (cytosol)
   Genes: QQR29671_1

6. ATP:pyruvate 2-O-phosphotransferase (rxn00148_c0), EC 2.7.1.40
   H+ + ADP + Phosphoenolpyruvate → Pyruvate + ATP  (cytosol)
   Genes: QQR28601_1

7. (S)-Lactate:NAD+ oxidoreductase (rxn00499_c0), EC 1.1.1.27
   NAD + L-Lactate ⇌ Pyruvate + H+ + NADH  (cytosol)
   Genes: QQR30912_1

8. GTP:pyruvate 2-O-phosphotransferase (rxn00304_c0), EC 2.7.1.40
   H+ + Phosphoenolpyruvate + GDP → Pyruvate + GTP  (cytosol)
   Genes: QQR28601_1

9. CTP:pyruvate 2-O-phosphotransferase (rxn00411_c0), EC 2.7.1.40
   H+ + Phosphoenolpyruvate + CDP → Pyruvate + CTP  (cytosol)
   Genes: QQR28601_1

10. UTP:pyruvate 2-O-phosphotransferase (rxn00460_c0), EC 2.7.1.40
   H+ + UDP + Phosphoenolpyruvate → Pyruvate + UTP  (cytosol)
   Genes: QQR28601_1

11. ITP:pyruvate 2-O-phosphotransferase (rxn00517_c0), EC 2.7.1.40
   H+ + Phosphoenolpyruvate + IDP → Pyruvate + ITP  (cytosol)
   Genes: QQR28601_1

12. dATP:pyruvate 2-O-phosphotransferase (rxn00840_c0), EC 2.7.1.40
   H+ + Phosphoenolpyruvate + dADP → Pyruvate + dATP  (cytosol)
   Genes: QQR28601_1

13. dGTP:pyruvate 2-O-phosphotransferase (rxn01354_c0), EC 2.7.1.40
   H+ + Phosphoenolpyruvate + dGDP → Pyruvate + dGTP  (cytosol)
   Genes: QQR28601_1

14. NTP:pyruvate O2-phosphotransferase (rxn01667_c0), EC 2.7.1.40
   H+ + Phosphoenolpyruvate + NDP → Pyruvate + NTP  (cytosol)
   Genes: QQR28601_1

15. Ethanol:NAD+ oxidoreductase (rxn00543_c0), EC 1.1.1.1
   NAD + Ethanol ⇌ H+ + NADH + Acetaldehyde  (cytosol)
   Genes: QQR29307_1

16. acetaldehyde:NAD+ oxidoreductase (CoA-acetylating) (rxn00171_c0), EC 1.2.1.10
   NAD + CoA + Acetaldehyde ⇌ H+ + NADH + Acetyl-CoA  (cytosol)
   Genes: QQR29307_1

17. ATP:D-fructose 6-phosphotransferase (rxn00547_c0), EC 2.7.1.4
   ATP + D-Fructose → H+ + ADP + D-fructose-6-phosphate  (cytosol)

18. Glycerol:NAD+ oxidoreductase (rxn00763_c0), EC 1.1.1.1
   NAD + Glycerol ⇌ H+ + NADH + D-Glyceraldehyde  (cytosol)
   Genes: QQR29307_1 or QQR29447_1 or QQR31850_1

19. D-Glyceraldehyde-3-phosphate:NAD+ oxidoreductase(phosphorylating) (rxn00781_c0), EC 1.2.1.12
   Phosphate + NAD + Glyceraldehyde3-phosphate ⇌ H+ + NADH + 1,3-Bisphospho-D-glycerate  (cytosol)
   Genes: QQR30884_1

20. ATP:3-phospho-D-glycerate 1-phosphotransferase (rxn01100_c0), EC 2.7.2.3
   ATP + 3-Phosphoglycerate ⇌ ADP + 1,3-Bisphospho-D-glycerate  (cytosol)
   Genes: QQR32111_1

21. butanal:NAD+ oxidoreductase (CoA-acylating) (rxn00869_c0), EC 1.2.1.57
   NAD + CoA + Butanal ⇌ H+ + NADH + Butyryl-CoA  (cytosol)
   Genes: QQR29307_1

22. 2,3-bisphospho-D-glycerate 2-phosphohydrolase (rxn01104_c0), EC 5.4.2.11, 3.1.3.13
   H2O + DPG → 2 H+ + Phosphate + 3-Phosphoglycerate  (cytosol)

23. 2-Phospho-D-glycerate 2,3-phosphomutase (rxn01106_c0), EC 5.4.2.12
   2-Phospho-D-glycerate ⇌ 3-Phosphoglycerate  (cytosol)
   Genes: QQR29236_1

24. ATP:beta-D-glucose 6-phosphotransferase (rxn01169_c0), EC 2.7.1.1, 2.7.1.2
   beta-D-Glucose + ATP → H+ + ADP + beta-D-Glucose 6-phosphate  (cytosol)

25. Retinol:NAD+ oxidoreductase (rxn01530_c0), EC 1.1.1.1
   NAD + Retinol ⇌ H+ + NADH + Retinal  (cytosol)
   Genes: QQR29307_1

26. Propane-1,3-diol:NAD+ 1-oxidoreductase (rxn01710_c0), EC 1.1.1.1
   H+ + NADH + Propanal ⇌ NAD + Optal  (cytosol)
   Genes: QQR29307_1

27. Phenylethylalcohol:NAD+ oxidoreductase (rxn01902_c0), EC 1.1.1.1
   NAD + 2-phenylethanol ⇌ H+ + NADH + alpha-Tolualdehyde  (cytosol)
   Genes: QQR29307_1

28. 3-Mercaptolactate:NAD+ oxidoreductase (rxn02228_c0), EC 1.1.1.27
   NAD + 3-Mercaptolactate ⇌ H+ + NADH + Mercaptopyruvate  (cytosol)
   Genes: QQR30912_1

29. 3-Phospho-D-erythronate hydro-lyase (rxn02936_c0), EC 4.2.1.11
   3-Phospho-D-erythronate ⇌ H2O + Phosphoenol-4-deoxy-3-tetrulosonate  (cytosol)
   Genes: QQR29671_1

30. 4-Hydroxyphenylethanol:NAD+ oxidoreductase (rxn02996_c0), EC 1.1.1.1
   NAD + Tyrosol ⇌ H+ + NADH + 4-Hydroxyphenylacetaldehyde  (cytosol)
   Genes: QQR29307_1

31. rxn03282 (rxn03282_c0), EC 1.1.1.1
   NAD + 5beta-Cholestane-3alpha,7alpha,26-triol ⇌ H+ + NADH + 3alpha,7alpha-Dihydroxy-5beta-cholestan-26-al  (cytosol)
   Genes: QQR29307_1

32. 3,4-Dihydroxyphenylethyleneglycol:NAD+ oxidoreductase (rxn03333_c0), EC 1.1.1.1
   NAD + 3,4-Dihydroxyphenylethyleneglycol ⇌ H+ + NADH + 3,4-Dihydroxymandelaldehyde  (cytosol)
   Genes: QQR29307_1

33. 3-Methylbutanol:NAD(P) oxidoreductase (rxn03955_c0), EC 1.1.1.1
   NAD + Isoamyl alcohol ⇌ H+ + NADH + 3-Methylbutanal  (cytosol)
   Genes: QQR29307_1

34. 1-hydroxymethylnaphthalene:NAD+ oxidoreductase (rxn04726_c0), EC 1.1.1.1
   NAD + 1-Naphthalenemethanol ⇌ H+ + NADH + 1-Naphthaldehyde  (cytosol)
   Genes: QQR29307_1

35. (2-naphthyl)methanol:NAD+ oxidoreductase (rxn04736_c0), EC 1.1.1.1
   NAD + (2-Naphthyl)methanol ⇌ H+ + NADH + 2-Naphthaldehyde  (cytosol)
   Genes: QQR29307_1

36. Trichloroethanol:NAD+ oxidoreductase (rxn04908_c0), EC 1.1.1.1
   H+ + NADH + Chloral hydrate → H2O + NAD + Trichloroethanol  (cytosol)
   Genes: QQR29307_1

37. alcophosphamide:NAD+ oxidoreductase (rxn11809_c0), EC 1.1.1.1
   H+ + NADH + Aldophosphamide ⇌ NAD + Alcophosphamide  (cytosol)
   Genes: QQR29307_1

38. 2-phenyl-1,3-propanediol monocarbamate:NAD+ oxidoreductase (rxn11834_c0), EC 1.1.1.1
   NAD + 2-Phenyl-1,3-propanediol monocarbamate ⇌ H+ + NADH + 3-Carbamoyl-2-phenylpropionaldehyde  (cytosol)
   Genes: QQR29307_1

39. 4-hydroxy-5-phenyltetrahydro-1,3-oxazin-2-one:NAD+ oxidoreductase (rxn11838_c0), EC 1.1.1.1
   NAD + 4-Hydroxy-5-phenyltetrahydro-1,3-oxazin-2-one ⇌ H+ + NADH + 5-Phenyl-1,3-oxazinane-2,4-dione  (cytosol)
   Genes: QQR29307_1

40. trans-3-Chloro-2-propene-1-ol:NAD+ oxidoreductase (rxn14054_c0), EC 1.1.1.1
   NAD + trans-3-Chloro-2-propene-1-ol ⇌ H+ + NADH + 3-Chloroallyl aldehyde  (cytosol)
   Genes: QQR29307_1

41. cis-3-Chloro-2-propene-1-ol:NAD+ oxidoreductase (rxn14089_c0), EC 1.1.1.1
   NAD + cis-3-Chloro-2-propene-1-ol ⇌ H+ + NADH + cis-3-Chloroallyl aldehyde  (cytosol)
   Genes: QQR29307_1

42. ATP:D-fructose 6-phosphotransferase (rxn15081_c0), EC 2.7.1.4
   ATP + D-Fructose → H+ + ADP + 6-O-phosphonato-beta-D-fructofuranose  (cytosol)

43. alpha-D-Glucose 6-phosphate ketol-isomerase (rxn15364_c0), EC 5.3.1.9
   6-O-phosphonato-alpha-D-glucopyranose ⇌ 6-O-phosphonato-beta-D-fructofuranose  (cytosol)
   Genes: QQR29213_1

44. ATP:alpha-D-glucose 6-phosphotransferase (rxn15249_c0), EC 2.7.1.1, 2.7.1.2
   ATP + ALPHA-D-GLUCOSE → H+ + ADP + 6-O-phosphonato-alpha-D-glucopyranose  (cytosol)

45. ATP:D-fructose 6-phosphotransferase (rxn15435_c0), EC 2.7.1.4
   ATP + FRUCTOSE → H+ + ADP + 6-O-phosphonato-beta-D-fructofuranose  (cytosol)